Organism: Mus musculus
Category: Metabolic
Propagated by homology from PW038556

## Summary
A triglyceride (TG, triacylglycerol, TAG, or triacylglyceride) is an ester derived from glycerol and three fatty acids. Triglycerides are the main constituents of body fat in humans and other animals, as well as vegetable fat. They are also present in the blood to enable the bidirectional transference of adipose fat and blood glucose from the liver, and are a major component of human skin oils. (Wikipedia) De novo biosynthesis of triglycerides is also known as the phosphatidic acid pathway, and it is mainly associated with the liver and adipose tissue. All membrane-localized enzymes are coloured dark green in the image. First, dihydroxyacetone phosphate (or glycerone phosphate) from glycolysis is used by the cytosolic enzyme glycerol-3-phosphate dehydrogenase [NAD(+)] to synthesize sn-glycerol 3-phosphate. Second, the mitochondrial outer membrane enzyme glycerol-3-phosphate acyltransferase esterifies an acyl-group to the sn-1 position of sn-glycerol 3-phosphate to form 1-acyl-sn-glycerol 3-phosphate (lysophosphatidic acid or LPA). The next three steps are localized to the endoplasmic reticulum membrane. The enzyme 1-acyl-sn-glycerol-3-phosphate acyltransferase converts LPA into phosphatidic acid (1,2-diacyl-sn-glycerol 3-phosphate) by esterifying an acyl-group to the sn-2 position of the glycerol backbone. Next, magnesium-dependent phosphatidate phosphatase catalyzes the conversion of phosphatidic acid into diacylglycerol. Last, the enzyme diacylglycerol O-acyltransferase synthesizes triacylglycerol from diacylglycerol and a fatty acyl-CoA.

## Reactions among these elements
1. Dihydroxyacetone phosphate + NADH => Glycerol 3-phosphate + NAD; catalysed by Glycerol-3-phosphate dehydrogenase [NAD(+)], cytoplasmic (Gpd1)
2. Octanoyl-CoA + Glycerol 3-phosphate => Coenzyme A + LysoPA(8:0/0:0); catalysed by Glycerol-3-phosphate acyltransferase (Gpam)
3. LysoPA(8:0/0:0) + Isohexadecanoyl-CoA => Coenzyme A + PA(8:0/i-16:0); catalysed by 1-Acyl-sn-glycerol-3-phosphate acyltransferase (Agpat2)
4. PA(8:0/i-16:0) + Water => DG(8:0/i-16:0/0:0) + Phosphate; catalysed by Phosphatidate phosphatase (Lpin1)
5. DG(8:0/i-16:0/0:0) + Isopentadecanoyl-CoA => TG(8:0/i-16:0/i-15:0) + Coenzyme A; catalysed by Diacylglycerol O-acyltransferase

## Proteins
Glycerol-3-phosphate dehydrogenase [NAD(+)], cytoplasmic (Gpd1, P13707)

## Metabolites
Coenzyme A; DG(8:0/i-16:0/0:0); Dihydroxyacetone phosphate; Glycerol 3-phosphate; Hydrogen Ion; Isohexadecanoyl-CoA; Isopentadecanoyl-CoA; LysoPA(8:0/0:0); NAD; NADH; Octanoyl-CoA; PA(8:0/i-16:0); Phosphate; TG(8:0/i-16:0/i-15:0); Water

Pathway: De Novo Triacylglycerol Biosynthesis TG(8:0/i-16:0/i-15:0) (PW147647)